# Biosynthesis of secondary metabolites - Abrus precatorius (Indian licorice) (part 2 of 6)
KEGG pathway aprc01110
Organism: Abrus precatorius (Indian licorice) (Eukaryotes > Plants > Eudicots > Pea family)
The steps and any description are KEGG's general ones. This genome's genes are matched to them by orthology.

Phylloquinone biosynthesis, chorismate (+ phytyl-PP) => phylloquinol (module M00932, complete in this genome):
(3) 2-Succinyl-5-enolpyruvyl-6-hydroxy-3-cyclohexene-1-carboxylate <=> (1R,6R)-6-Hydroxy-2-succinylcyclohexa-2,4-diene-1-carboxylate. 2-Succinyl-5-enolpyruvyl-6-hydroxy-3-cyclohexene-1-carboxylate <=> (1R,6R)-6-Hydroxy-2-succinylcyclohexa-2,4-diene-1-carboxylate + Pyruvate (R08166, EC 4.2.99.20). Catalysed by isochorismate synthase / 2-succinyl-5-enolpyruvyl-6-hydroxy-3-cyclohexene-1-carboxylate synthase / 2-succinyl-6-hydroxy-2,4-cyclohexadiene-1-carboxylate synthase / o-succinylbenzoate synthase: 113858177.
(4) (1R,6R)-6-Hydroxy-2-succinylcyclohexa-2,4-diene-1-carboxylate <=> 2-Succinylbenzoate. 2-Succinylbenzoate + H2O <=> (1R,6R)-6-Hydroxy-2-succinylcyclohexa-2,4-diene-1-carboxylate (R04031, EC 4.2.1.113). Catalysed by isochorismate synthase / 2-succinyl-5-enolpyruvyl-6-hydroxy-3-cyclohexene-1-carboxylate synthase / 2-succinyl-6-hydroxy-2,4-cyclohexadiene-1-carboxylate synthase / o-succinylbenzoate synthase: 113858177.
(5) 2-Succinylbenzoate <=> 2-Succinylbenzoyl-CoA. ATP + 2-Succinylbenzoate + CoA <=> AMP + Diphosphate + 2-Succinylbenzoyl-CoA (R04030, EC 6.2.1.26). Catalysed by o-succinylbenzoate---CoA ligase: 113853250.
(6) 2-Succinylbenzoyl-CoA <=> 1,4-Dihydroxy-2-naphthoyl-CoA. 2-Succinylbenzoyl-CoA <=> 1,4-Dihydroxy-2-naphthoyl-CoA + H2O (R07263, EC 4.1.3.36). Catalysed by naphthoate synthase: 113858289.
(7) 1,4-Dihydroxy-2-naphthoyl-CoA <=> 1,4-Dihydroxy-2-naphthoate. 1,4-Dihydroxy-2-naphthoyl-CoA + H2O <=> 1,4-Dihydroxy-2-naphthoate + CoA (R07262, EC 3.1.2.28). Catalysed by 1,4-dihydroxy-2-naphthoyl-CoA hydrolase: 113852487, 113863536.
(8) 1,4-Dihydroxy-2-naphthoate => 2-Carboxy-1,4-naphthoquinone. Reaction R12254. No gene is listed for this step.
(9) 2-Carboxy-1,4-naphthoquinone + Phytyl diphosphate <=> 2-Phytyl-1,4-naphthoquinone. Phytyl diphosphate + 2-Carboxy-1,4-naphthoquinone <=> 2-Phytyl-1,4-naphthoquinone + Diphosphate + CO2 (R12255, EC 2.5.1.130). Catalysed by 2-carboxy-1,4-naphthoquinone phytyltransferase: 113857810.
(10) 2-Phytyl-1,4-naphthoquinone <=> Demethylphylloquinol. 2-Phytyl-1,4-naphthoquinone + NADPH + H+ <=> Demethylphylloquinol + NADP+ (R11061, EC 1.6.5.12). Catalysed by demethylphylloquinone reductase: 113854729.
(11) Demethylphylloquinol <=> Phylloquinol. Demethylphylloquinol + S-Adenosyl-L-methionine <=> Phylloquinol + S-Adenosyl-L-homocysteine (R04994, EC 2.1.1.329). Catalysed by demethylphylloquinol methyltransferase: 113869602.

Riboflavin biosynthesis, plants and bacteria, GTP => riboflavin/FMN/FAD (module M00125, complete in this genome):
(1) GTP <=> 2,5-Diamino-6-(5-phospho-D-ribosylamino)pyrimidin-4(3H)-one. GTP + 4 H2O <=> Formate + 2,5-Diamino-6-(5-phospho-D-ribosylamino)pyrimidin-4(3H)-one + 2 Orthophosphate (R00425, EC 3.5.4.25). Catalysed by 3,4-dihydroxy 2-butanone 4-phosphate synthase / GTP cyclohydrolase II: 113849498, 113854809, 113857615, 113872482.
(2) 2,5-Diamino-6-(5-phospho-D-ribosylamino)pyrimidin-4(3H)-one <=> 5-Amino-6-(5'-phosphoribosylamino)uracil. 2,5-Diamino-6-(5-phospho-D-ribosylamino)pyrimidin-4(3H)-one + H2O <=> 5-Amino-6-(5'-phosphoribosylamino)uracil + Ammonia (R03459, EC 3.5.4.26). Catalysed by diaminohydroxyphosphoribosylaminopyrimidine deaminase / 5-amino-6-(5-phosphoribosylamino)uracil reductase: 113849107, 113862483, 113863942.
(3) 5-Amino-6-(5'-phosphoribosylamino)uracil <=> 5-Amino-6-(5'-phospho-D-ribitylamino)uracil. 5-Amino-6-(5'-phospho-D-ribitylamino)uracil + NADP+ <=> 5-Amino-6-(5'-phosphoribosylamino)uracil + NADPH + H+ (R03458, EC 1.1.1.193). Catalysed by diaminohydroxyphosphoribosylaminopyrimidine deaminase / 5-amino-6-(5-phosphoribosylamino)uracil reductase: 113849107, 113862483, 113863942.
(4) 5-Amino-6-(5'-phospho-D-ribitylamino)uracil <=> 5-Amino-6-(1-D-ribitylamino)uracil. 5-Amino-6-(5'-phospho-D-ribitylamino)uracil + H2O <=> 5-Amino-6-(1-D-ribitylamino)uracil + Orthophosphate (R07280, EC 3.1.3.104). Catalysed by FMN hydrolase / 5-amino-6-(5-phospho-D-ribitylamino)uracil phosphatase: 113863879; 5-amino-6-(5-phospho-D-ribitylamino)uracil phosphatase: 113854820.
(5) New starting compound: D-Ribulose 5-phosphate <=> L-3,4-Dihydroxybutan-2-one 4-phosphate. D-Ribulose 5-phosphate <=> L-3,4-Dihydroxybutan-2-one 4-phosphate + Formate (R07281, EC 4.1.99.12). Catalysed by 3,4-dihydroxy 2-butanone 4-phosphate synthase / GTP cyclohydrolase II: 113849498, 113854809, 113857615, 113872482.
(6) 5-Amino-6-(1-D-ribitylamino)uracil + L-3,4-Dihydroxybutan-2-one 4-phosphate <=> 6,7-Dimethyl-8-(D-ribityl)lumazine. 5-Amino-6-(1-D-ribitylamino)uracil + L-3,4-Dihydroxybutan-2-one 4-phosphate <=> 6,7-Dimethyl-8-(D-ribityl)lumazine + 2 H2O + Orthophosphate (R04457, EC 2.5.1.78). Catalysed by 6,7-dimethyl-8-ribityllumazine synthase: 113858353.
(7) 6,7-Dimethyl-8-(D-ribityl)lumazine <=> Riboflavin. 2 6,7-Dimethyl-8-(D-ribityl)lumazine <=> Riboflavin + 5-Amino-6-(1-D-ribitylamino)uracil (R00066, EC 2.5.1.9). Catalysed by riboflavin synthase: 113858612.
(8) Riboflavin <=> FMN. ATP + Riboflavin <=> ADP + FMN (R00549, EC 2.7.1.26). Catalysed by riboflavin kinase / FMN hydrolase: 113853570, 113857645.
(9) FMN <=> FAD. ATP + FMN <=> Diphosphate + FAD (R00161, EC 2.7.7.2). Catalysed by FAD synthetase: 113872523.

C5 isoprenoid biosynthesis, non-mevalonate pathway (module M00096, complete in this genome):
(1) D-Glyceraldehyde 3-phosphate + Pyruvate <=> 1-Deoxy-D-xylulose 5-phosphate. Pyruvate + D-Glyceraldehyde 3-phosphate <=> 1-Deoxy-D-xylulose 5-phosphate + CO2 (R05636, EC 2.2.1.7). Catalysed by 1-deoxy-D-xylulose-5-phosphate synthase: 113846958, 113848452, 113852585, 113865438, 113869590, 113871623.
(2) 1-Deoxy-D-xylulose 5-phosphate <=> 2-C-Methyl-D-erythritol 4-phosphate. 2-C-Methyl-D-erythritol 4-phosphate + NADP+ <=> 1-Deoxy-D-xylulose 5-phosphate + NADPH + H+ (R05688, EC 1.1.1.267). Catalysed by 1-deoxy-D-xylulose-5-phosphate reductoisomerase: 113846385.
(3) 2-C-Methyl-D-erythritol 4-phosphate <=> 4-(Cytidine 5'-diphospho)-2-C-methyl-D-erythritol. 2-C-Methyl-D-erythritol 4-phosphate + CTP <=> 4-(Cytidine 5'-diphospho)-2-C-methyl-D-erythritol + Diphosphate (R05633, EC 2.7.7.60). Catalysed by 2-C-methyl-D-erythritol 4-phosphate cytidylyltransferase: 113845919.
(4) 4-(Cytidine 5'-diphospho)-2-C-methyl-D-erythritol <=> 2-Phospho-4-(cytidine 5'-diphospho)-2-C-methyl-D-erythritol. 4-(Cytidine 5'-diphospho)-2-C-methyl-D-erythritol + ATP <=> 2-Phospho-4-(cytidine 5'-diphospho)-2-C-methyl-D-erythritol + ADP (R05634, EC 2.7.1.148). Catalysed by 4-diphosphocytidyl-2-C-methyl-D-erythritol kinase: 113854839.
(5) 2-Phospho-4-(cytidine 5'-diphospho)-2-C-methyl-D-erythritol <=> 2-C-Methyl-D-erythritol 2,4-cyclodiphosphate. 2-Phospho-4-(cytidine 5'-diphospho)-2-C-methyl-D-erythritol <=> 2-C-Methyl-D-erythritol 2,4-cyclodiphosphate + CMP (R05637, EC 4.6.1.12). Catalysed by 2-C-methyl-D-erythritol 2,4-cyclodiphosphate synthase: 113868629.
(6) 2-C-Methyl-D-erythritol 2,4-cyclodiphosphate <=> 1-Hydroxy-2-methyl-2-butenyl 4-diphosphate. 2-C-Methyl-D-erythritol 2,4-cyclodiphosphate + 2 Reduced ferredoxin <=> 1-Hydroxy-2-methyl-2-butenyl 4-diphosphate + H2O + 2 Oxidized ferredoxin (R08689, EC 1.17.7.1). Catalysed by (E)-4-hydroxy-3-methylbut-2-enyl-diphosphate synthase: 113856118. Alternatively: 1-Hydroxy-2-methyl-2-butenyl 4-diphosphate + H2O + Oxidized flavodoxin <=> 2-C-Methyl-D-erythritol 2,4-cyclodiphosphate + Reduced flavodoxin (R10859, EC 1.17.7.3). Catalysed by (E)-4-hydroxy-3-methylbut-2-enyl-diphosphate synthase: 113856118.
(7) 1-Hydroxy-2-methyl-2-butenyl 4-diphosphate <=> Isopentenyl diphosphate. 1-Hydroxy-2-methyl-2-butenyl 4-diphosphate + 2 Reduced ferredoxin + 2 H+ <=> Isopentenyl diphosphate + 2 Oxidized ferredoxin + H2O (R05884, EC 1.17.7.4). Catalysed by 4-hydroxy-3-methylbut-2-en-1-yl diphosphate reductase: 113865887.
(8) Isopentenyl diphosphate <=> Dimethylallyl diphosphate (R01123, EC 5.3.3.2). Catalysed by isopentenyl-diphosphate Delta-isomerase: 113863944.

Lysine biosynthesis, DAP aminotransferase pathway, aspartate => lysine (module M00527, complete in this genome):
(1) L-Aspartate <=> 4-Phospho-L-aspartate. ATP + L-Aspartate <=> ADP + 4-Phospho-L-aspartate (R00480, EC 2.7.2.4). Catalysed by aspartate kinase: 113861905, 113867259; bifunctional aspartokinase / homoserine dehydrogenase 1: 113849607, 113856677.
(2) 4-Phospho-L-aspartate <=> L-Aspartate 4-semialdehyde. L-Aspartate 4-semialdehyde + Orthophosphate + NADP+ <=> 4-Phospho-L-aspartate + NADPH + H+ (R02291, EC 1.2.1.11). Catalysed by aspartate-semialdehyde dehydrogenase: 113853988.
(3) L-Aspartate 4-semialdehyde <=> (2S,4S)-4-Hydroxy-2,3,4,5-tetrahydrodipicolinate. L-Aspartate 4-semialdehyde + Pyruvate <=> (2S,4S)-4-Hydroxy-2,3,4,5-tetrahydrodipicolinate + H2O (R10147, EC 4.3.3.7). Catalysed by 4-hydroxy-tetrahydrodipicolinate synthase: 113850294, 113872869.
(4) (2S,4S)-4-Hydroxy-2,3,4,5-tetrahydrodipicolinate <=> 2,3,4,5-Tetrahydrodipicolinate. 2,3,4,5-Tetrahydrodipicolinate + NAD+ + H2O <=> (2S,4S)-4-Hydroxy-2,3,4,5-tetrahydrodipicolinate + NADH + H+ (R04198, EC 1.17.1.8). Catalysed by 4-hydroxy-tetrahydrodipicolinate reductase: 113849654. Alternatively: 2,3,4,5-Tetrahydrodipicolinate + NADP+ + H2O <=> (2S,4S)-4-Hydroxy-2,3,4,5-tetrahydrodipicolinate + NADPH + H+ (R04199, EC 1.17.1.8). Catalysed by 4-hydroxy-tetrahydrodipicolinate reductase: 113849654.
(5) 2,3,4,5-Tetrahydrodipicolinate <=> LL-2,6-Diaminoheptanedioate. LL-2,6-Diaminoheptanedioate + 2-Oxoglutarate <=> 2,3,4,5-Tetrahydrodipicolinate + L-Glutamate + H2O (R07613, EC 2.6.1.83). Catalysed by LL-diaminopimelate aminotransferase: 113853050, 113857965, 113874347.
(6) LL-2,6-Diaminoheptanedioate <=> meso-2,6-Diaminoheptanedioate (R02735, EC 5.1.1.7). Catalysed by diaminopimelate epimerase: 113862895.
(7) meso-2,6-Diaminoheptanedioate <=> L-Lysine. meso-2,6-Diaminoheptanedioate <=> L-Lysine + CO2 (R00451, EC 4.1.1.20). Catalysed by diaminopimelate decarboxylase: 113862971.

Ascorbate biosynthesis, plants, fructose-6P => ascorbate (module M00114, complete in this genome):
(1) D-Fructose 6-phosphate <=> D-Mannose 6-phosphate. D-Mannose 6-phosphate <=> D-Fructose 6-phosphate (R00772, EC 5.3.1.8). Catalysed by mannose-6-phosphate isomerase: 113863700, 113866533.
(2) D-Mannose 6-phosphate <=> D-Mannose 1-phosphate (R01818, EC 5.4.2.8). Catalysed by phosphomannomutase: 113862023.
(3) D-Mannose 1-phosphate <=> GDP-mannose. GTP + D-Mannose 1-phosphate <=> Diphosphate + GDP-mannose (R00885, EC 2.7.7.13). Catalysed by mannose-1-phosphate guanylyltransferase: 113846881, 113846993, 113849098, 113867309.
(4) GDP-mannose <=> GDP-L-galactose (R00889, EC 5.1.3.18). Catalysed by GDP-D-mannose 3', 5'-epimerase: 113861202, 113871018.
(5) GDP-L-galactose <=> beta-L-Galactose 1-phosphate. GDP-L-galactose + D-Mannose 1-phosphate <=> beta-L-Galactose 1-phosphate + GDP-mannose (R07678, EC 2.7.7.69). Catalysed by GDP-L-galactose phosphorylase: 113848427, 113854098.
(6) beta-L-Galactose 1-phosphate <=> L-Galactose. beta-L-Galactose 1-phosphate + H2O <=> L-Galactose + Orthophosphate (R07674, EC 3.1.3.93). Catalysed by inositol-phosphate phosphatase / L-galactose 1-phosphate phosphatase: 113846571, 113872664; inositol-phosphate phosphatase / L-galactose 1-phosphate phosphatase / histidinol-phosphatase: 113864744.
(7) L-Galactose <=> L-Galactono-1,4-lactone. L-Galactose + NAD+ <=> L-Galactono-1,4-lactone + NADH + H+ (R07675, EC 1.1.1.316). Catalysed by L-galactose dehydrogenase: 113858444.
(8) L-Galactono-1,4-lactone <=> Ascorbate. L-Galactono-1,4-lactone + 2 Ferricytochrome c <=> Ascorbate + 2 Ferrocytochrome c + 2 H+ (R00640, EC 1.3.2.3). Catalysed by L-galactono-1,4-lactone dehydrogenase: 113871303.

Gibberellin A12 biosynthesis, plants, GAPP => GA12 (module M00927, complete in this genome):
(1) Geranylgeranyl diphosphate <=> ent-Copalyl diphosphate (R02068, EC 5.5.1.13). Catalysed by ent-copalyl diphosphate synthase: 113862114, 113862726.
(2) ent-Copalyl diphosphate <=> ent-Kaurene. ent-Copalyl diphosphate <=> ent-Kaurene + Diphosphate (R05092, EC 4.2.3.19). Catalysed by ent-kaurene synthase: 113855184.
(3) ent-Kaurene <=> Kaur-16-en-18-ol. ent-Kaurene + [Reduced NADPH---hemoprotein reductase] + Oxygen <=> Kaur-16-en-18-ol + [Oxidized NADPH---hemoprotein reductase] + H2O (R06291, EC 1.14.14.86). Catalysed by ent-kaurene oxidase: 113857239.
(4) Kaur-16-en-18-ol <=> Kaur-16-en-18-al. Kaur-16-en-18-ol + [Reduced NADPH---hemoprotein reductase] + Oxygen <=> Kaur-16-en-18-al + [Oxidized NADPH---hemoprotein reductase] + 2 H2O (R06292, EC 1.14.14.86). Catalysed by ent-kaurene oxidase: 113857239.
(5) Kaur-16-en-18-al <=> Kaur-16-en-18-oic acid. Kaur-16-en-18-al + [Reduced NADPH---hemoprotein reductase] + Oxygen <=> Kaur-16-en-18-oic acid + [Oxidized NADPH---hemoprotein reductase] + H2O (R06293, EC 1.14.14.86). Catalysed by ent-kaurene oxidase: 113857239.
(6) Kaur-16-en-18-oic acid <=> ent-7alpha-Hydroxykaur-16-en-19-oic acid. Kaur-16-en-18-oic acid + [Reduced NADPH---hemoprotein reductase] + Oxygen <=> ent-7alpha-Hydroxykaur-16-en-19-oic acid + [Oxidized NADPH---hemoprotein reductase] + H2O (R06294, EC 1.14.14.107). Catalysed by ent-kaurenoic acid monooxygenase: 113848895, 113852227, 113859968, 113869803, 113874179.
(7) ent-7alpha-Hydroxykaur-16-en-19-oic acid <=> Gibberellin A12 aldehyde. ent-7alpha-Hydroxykaur-16-en-19-oic acid + [Reduced NADPH---hemoprotein reductase] + Oxygen <=> Gibberellin A12 aldehyde + [Oxidized NADPH---hemoprotein reductase] + 2 H2O (R06295, EC 1.14.14.107). Catalysed by ent-kaurenoic acid monooxygenase: 113848895, 113852227, 113859968, 113869803, 113874179.
(8) Gibberellin A12 aldehyde <=> Gibberellin A12. Gibberellin A12 aldehyde + [Reduced NADPH---hemoprotein reductase] + Oxygen <=> Gibberellin A12 + [Oxidized NADPH---hemoprotein reductase] + H2O (R06297, EC 1.14.14.107). Catalysed by ent-kaurenoic acid monooxygenase: 113848895, 113852227, 113859968, 113869803, 113874179.

Gibberellin A4/A1 biosynthesis, plants, GA12/GA53 => GA4/GA1 (module M00928, complete in this genome):
(1) Gibberellin A12 <=> Gibberellin A15 open lactone. Gibberellin A12 + 2-Oxoglutarate + Oxygen <=> Gibberellin A15 open lactone + Succinate + CO2 (R06322, EC 1.14.11.12). Catalysed by gibberellin-44 dioxygenase: 113850523, 113850957, 113867541, 113869256, 113873230, 113874276.
(2) Gibberellin A15 open lactone <=> Gibberellin A24. Gibberellin A15 open lactone + 2-Oxoglutarate + Oxygen <=> Gibberellin A24 + Succinate + CO2 + H2O (R06323, EC 1.14.11.12). Catalysed by gibberellin-44 dioxygenase: 113850523, 113850957, 113867541, 113869256, 113873230, 113874276.
(3) Gibberellin A24 <=> Gibberellin A9. Gibberellin A24 <=> Gibberellin A9 + CO2 (R06326, EC 1.14.11.12). Catalysed by gibberellin-44 dioxygenase: 113850523, 113850957, 113867541, 113869256, 113873230, 113874276.
(4) Gibberellin A9 <=> Gibberellin A4. Gibberellin A9 + 2-Oxoglutarate + Oxygen <=> Gibberellin A4 + Succinate + CO2 (R06336, EC 1.14.11.15). Catalysed by gibberellin 3beta-dioxygenase: 113846263, 113847832, 113855336, 113857221, 113866021.
(5) New starting compound: Gibberellin A53 <=> Gibberellin A44 diacid. Gibberellin A53 + 2-Oxoglutarate + Oxygen <=> Gibberellin A44 diacid + Succinate + CO2 (R05097, EC 1.14.11.12). Catalysed by gibberellin-44 dioxygenase: 113850523, 113850957, 113867541, 113869256, 113873230, 113874276.
(6) Gibberellin A44 diacid <=> Gibberellin A19. Gibberellin A44 diacid + 2-Oxoglutarate + Oxygen <=> Gibberellin A19 + Succinate + CO2 + H2O (R03806, EC 1.14.11.12). Catalysed by gibberellin-44 dioxygenase: 113850523, 113850957, 113867541, 113869256, 113873230, 113874276.
(7) Gibberellin A19 <=> Gibberellin A20. Gibberellin A19 + 2 2-Oxoglutarate + 2 Oxygen <=> Gibberellin A20 + 3 CO2 + 2 Succinate + H2O (R03807, EC 1.14.11.12). Catalysed by gibberellin-44 dioxygenase: 113850523, 113850957, 113867541, 113869256, 113873230, 113874276.
(8) Gibberellin A20 <=> Gibberellin A1. Gibberellin A20 + 2-Oxoglutarate + Oxygen <=> Gibberellin A1 + Succinate + CO2 (R03009, EC 1.14.11.15). Catalysed by gibberellin 3beta-dioxygenase: 113846263, 113847832, 113855336, 113857221, 113866021.

Shikimate pathway, phosphoenolpyruvate + erythrose-4P => chorismate (module M00022, complete in this genome):
(1) Phosphoenolpyruvate + D-Erythrose 4-phosphate <=> 2-Dehydro-3-deoxy-D-arabino-heptonate 7-phosphate. Phosphoenolpyruvate + D-Erythrose 4-phosphate + H2O <=> 2-Dehydro-3-deoxy-D-arabino-heptonate 7-phosphate + Orthophosphate (R01826, EC 2.5.1.54). Catalysed by 3-deoxy-7-phosphoheptulonate synthase: 113847307, 113862839, 113871348.
(2) 2-Dehydro-3-deoxy-D-arabino-heptonate 7-phosphate <=> 3-Dehydroquinate. 2-Dehydro-3-deoxy-D-arabino-heptonate 7-phosphate <=> 3-Dehydroquinate + Orthophosphate (R03083, EC 4.2.3.4). Catalysed by 3-dehydroquinate synthase: 113869577.
(3) 3-Dehydroquinate <=> 3-Dehydroshikimate. 3-Dehydroquinate <=> 3-Dehydroshikimate + H2O (R03084, EC 4.2.1.10). Catalysed by 3-dehydroquinate dehydratase / shikimate dehydrogenase: 113860214, 113863575, 113863744, 113873600, 113873846.
(4) 3-Dehydroshikimate <=> Shikimate. Shikimate + NADP+ <=> 3-Dehydroshikimate + NADPH + H+ (R02413, EC 1.1.1.25). Catalysed by 3-dehydroquinate dehydratase / shikimate dehydrogenase: 113860214, 113863575, 113863744, 113873600, 113873846.
(5) Shikimate <=> Shikimate 3-phosphate. ATP + Shikimate <=> ADP + Shikimate 3-phosphate (R02412, EC 2.7.1.71). Catalysed by shikimate kinase: 113865159, 113873768, 113873769.
(6) Shikimate 3-phosphate <=> 5-O-(1-Carboxyvinyl)-3-phosphoshikimate. Phosphoenolpyruvate + Shikimate 3-phosphate <=> Orthophosphate + 5-O-(1-Carboxyvinyl)-3-phosphoshikimate (R03460, EC 2.5.1.19). Catalysed by 3-phosphoshikimate 1-carboxyvinyltransferase: 113849353.
(7) 5-O-(1-Carboxyvinyl)-3-phosphoshikimate <=> Chorismate. 5-O-(1-Carboxyvinyl)-3-phosphoshikimate <=> Chorismate + Orthophosphate (R01714, EC 4.2.3.5). Catalysed by chorismate synthase: 113871059.

Castasterone biosynthesis, plants, campesterol => castasterone (module M00371, complete in this genome):
(1) Campesterol <=> 22alpha-Hydroxy-campesterol. Campesterol + Oxygen + [Reduced NADPH---hemoprotein reductase] <=> 22alpha-Hydroxy-campesterol + [Oxidized NADPH---hemoprotein reductase] + H2O (R07445, EC 1.14.14.178). Catalysed by steroid 22S-hydroxylase: 113859349, 113868805; steroid 22S-hydroxylase: 113859482.
(2) 22alpha-Hydroxy-campesterol <=> (22S)-22-Hydroxycampest-4-en-3-one. 22alpha-Hydroxy-campesterol + [Reduced NADPH---hemoprotein reductase] + Oxygen <=> (22S)-22-Hydroxycampest-4-en-3-one + [Oxidized NADPH---hemoprotein reductase] + 2 H2O (R07446, EC 1.14.19.79). Catalysed by 3beta,22alpha-dihydroxysteroid 3-dehydrogenase: 113847685, 113850044.
(3) (22S)-22-Hydroxycampest-4-en-3-one <=> 22alpha-Hydroxy-5alpha-campestan-3-one. (22S)-22-Hydroxycampest-4-en-3-one + NADPH + H+ <=> 22alpha-Hydroxy-5alpha-campestan-3-one + NADP+ (R07447, EC 1.3.1.22). Catalysed by steroid 5-alpha-reductase: 113863580.
(4) 22alpha-Hydroxy-5alpha-campestan-3-one <=> 3-Dehydro-6-deoxoteasterone. 22alpha-Hydroxy-5alpha-campestan-3-one + [Reduced NADPH---hemoprotein reductase] + Oxygen <=> 3-Dehydro-6-deoxoteasterone + [Oxidized NADPH---hemoprotein reductase] + H2O (R07791, EC 1.14.14.147). Catalysed by 3-epi-6-deoxocathasterone 23-monooxygenase: 113858772, 113870295; 3-epi-6-deoxocathasterone 23-monooxygenase: 113851021, 113856000.
(5) 3-Dehydro-6-deoxoteasterone => 6-Deoxotyphasterol. Reaction R07473. No gene is listed for this step.
(6) 6-Deoxotyphasterol <=> 6-Deoxocastasterone. 6-Deoxotyphasterol + NADPH + H+ + Oxygen <=> 6-Deoxocastasterone + NADP+ + H2O (R07474, EC 1.14.-.-). Catalysed by typhasterol/6-deoxotyphasterol 2alpha-hydroxylase: 113849936.
(7) 6-Deoxocastasterone <=> 6alpha-Hydroxycastasterone. 6-Deoxocastasterone + Oxygen + [Reduced NADPH---hemoprotein reductase] <=> 6alpha-Hydroxycastasterone + H2O + [Oxidized NADPH---hemoprotein reductase] (R07450, EC 1.14.14.179). Catalysed by brassinosteroid 6-oxygenase: 113861763, 113867653, 113869100, 113869572.
(8) 6alpha-Hydroxycastasterone <=> Castasterone. 6alpha-Hydroxycastasterone + Oxygen + [Reduced NADPH---hemoprotein reductase] <=> Castasterone + 2 H2O + [Oxidized NADPH---hemoprotein reductase] (R07451, EC 1.14.14.179). Catalysed by brassinosteroid 6-oxygenase: 113861763, 113867653, 113869100, 113869572.

Tryptophan biosynthesis, chorismate => tryptophan (module M00023, complete in this genome):
(1) Chorismate <=> Anthranilate. Chorismate + Ammonia <=> Anthranilate + Pyruvate + H2O (R00985, EC 4.1.3.27). Catalysed by anthranilate synthase component I: 113850243, 113871168; anthranilate synthase component II: 113868808. Alternatively: Chorismate + L-Glutamine <=> Anthranilate + Pyruvate + L-Glutamate (R00986, EC 4.1.3.27). Catalysed by anthranilate synthase component I: 113850243, 113871168; anthranilate synthase component II: 113868808.
(2) Anthranilate <=> N-(5-Phospho-D-ribosyl)anthranilate. N-(5-Phospho-D-ribosyl)anthranilate + Diphosphate <=> Anthranilate + 5-Phospho-alpha-D-ribose 1-diphosphate (R01073, EC 2.4.2.18). Catalysed by anthranilate phosphoribosyltransferase: 113849240.
(3) N-(5-Phospho-D-ribosyl)anthranilate <=> 1-(2-Carboxyphenylamino)-1-deoxy-D-ribulose 5-phosphate (R03509, EC 5.3.1.24). Catalysed by phosphoribosylanthranilate isomerase: 113850344.
(4) 1-(2-Carboxyphenylamino)-1-deoxy-D-ribulose 5-phosphate <=> Indoleglycerol phosphate. 1-(2-Carboxyphenylamino)-1-deoxy-D-ribulose 5-phosphate <=> Indoleglycerol phosphate + CO2 + H2O (R03508, EC 4.1.1.48). Catalysed by indole-3-glycerol phosphate synthase: 113846939.
(5) Indoleglycerol phosphate <=> L-Tryptophan. L-Serine + Indoleglycerol phosphate <=> L-Tryptophan + D-Glyceraldehyde 3-phosphate + H2O (R02722, EC 4.2.1.20). Catalysed by tryptophan synthase alpha chain: 113861546; tryptophan synthase beta chain: 113853996, 113854324, 113869497; tryptophan synthase beta chain: 113867727.

Glyoxylate cycle (module M00012, complete in this genome):
(1) Acetyl-CoA + Oxaloacetate <=> Citrate. Citrate + CoA <=> Acetyl-CoA + H2O + Oxaloacetate (R00351, EC 2.3.3.1). Catalysed by citrate synthase: 113848184, 113853775, 113854514.
(2) Citrate <=> cis-Aconitate. Citrate <=> cis-Aconitate + H2O (R01325, EC 4.2.1.3). Catalysed by aconitate hydratase: 113855207, 113858528, 113868690.
(3) cis-Aconitate <=> Isocitrate. Isocitrate <=> cis-Aconitate + H2O (R01900, EC 4.2.1.3). Catalysed by aconitate hydratase: 113855207, 113858528, 113868690.
(4) Isocitrate <=> Glyoxylate. Isocitrate <=> Succinate + Glyoxylate (R00479, EC 4.1.3.1). Catalysed by isocitrate/methylisocitrate lyase: 113859247.
(5) Acetyl-CoA + Glyoxylate <=> (S)-Malate. (S)-Malate + CoA <=> Acetyl-CoA + H2O + Glyoxylate (R00472, EC 2.3.3.9). Catalysed by malate synthase: 113850512.
(6) (S)-Malate <=> Oxaloacetate. (S)-Malate + NAD+ <=> Oxaloacetate + NADH + H+ (R00342, EC 1.1.1.37). Catalysed by malate dehydrogenase: 113850251, 113871160, 113871346; malate dehydrogenase: 113846473, 113859114, 113864439, 113868377.

Threonine biosynthesis, aspartate => homoserine => threonine (module M00018, complete in this genome):
(1) L-Aspartate <=> 4-Phospho-L-aspartate. Reaction R00480 (113861905, 113867259, 113849607, 113856677), as in step 1 of module M00527.
(2) 4-Phospho-L-aspartate <=> L-Aspartate 4-semialdehyde. Reaction R02291 (113853988), as in step 2 of module M00527.
(3) L-Aspartate 4-semialdehyde <=> L-Homoserine. L-Homoserine + NAD+ <=> L-Aspartate 4-semialdehyde + NADH + H+ (R01773, EC 1.1.1.3). Catalysed by bifunctional aspartokinase / homoserine dehydrogenase 1: 113849607, 113856677. Alternatively: L-Homoserine + NADP+ <=> L-Aspartate 4-semialdehyde + NADPH + H+ (R01775, EC 1.1.1.3). Catalysed by bifunctional aspartokinase / homoserine dehydrogenase 1: 113849607, 113856677.
(4) L-Homoserine <=> O-Phospho-L-homoserine. ATP + L-Homoserine <=> ADP + O-Phospho-L-homoserine (R01771, EC 2.7.1.39). Catalysed by homoserine kinase: 113846995.
(5) O-Phospho-L-homoserine <=> L-Threonine. O-Phospho-L-homoserine + H2O <=> L-Threonine + Orthophosphate (R01466, EC 4.2.3.1). Catalysed by threonine synthase: 113847243, 113855022.

C5 isoprenoid biosynthesis, mevalonate pathway (module M00095, complete in this genome):
(1) Acetyl-CoA <=> Acetoacetyl-CoA. 2 Acetyl-CoA <=> CoA + Acetoacetyl-CoA (R00238, EC 2.3.1.16, 2.3.1.9). Catalysed by acetyl-CoA C-acetyltransferase: 113845984, 113874982; acetyl-CoA acyltransferase 1: 113849680, 113871050.
(2) Acetoacetyl-CoA + Acetyl-CoA <=> (S)-3-Hydroxy-3-methylglutaryl-CoA. (S)-3-Hydroxy-3-methylglutaryl-CoA + CoA <=> Acetyl-CoA + H2O + Acetoacetyl-CoA (R01978, EC 2.3.3.10). Catalysed by hydroxymethylglutaryl-CoA synthase: 113849108, 113867860, 113868622.
(3) (S)-3-Hydroxy-3-methylglutaryl-CoA <=> (R)-Mevalonate. Reaction R02082. No gene is listed for this step.
(4) (R)-Mevalonate <=> (R)-5-Phosphomevalonate. ATP + (R)-Mevalonate <=> ADP + (R)-5-Phosphomevalonate (R02245, EC 2.7.1.36). Catalysed by mevalonate kinase: 113861254.
(5) (R)-5-Phosphomevalonate <=> (R)-5-Diphosphomevalonate. ATP + (R)-5-Phosphomevalonate <=> ADP + (R)-5-Diphosphomevalonate (R03245, EC 2.7.4.2). Catalysed by phosphomevalonate kinase: 113873882.
(6) (R)-5-Diphosphomevalonate <=> Isopentenyl diphosphate. ATP + (R)-5-Diphosphomevalonate <=> ADP + Orthophosphate + Isopentenyl diphosphate + CO2 (R01121, EC 4.1.1.33). Catalysed by diphosphomevalonate decarboxylase: 113872042.
(7) Isopentenyl diphosphate <=> Dimethylallyl diphosphate. Reaction R01123 (113863944), as in step 8 of module M00096.

Flavanone biosynthesis, phenylalanine => naringenin (module M00137, complete in this genome):
(1) L-Phenylalanine <=> trans-Cinnamate. Reaction R00697 (113855949, 113860764, 113872443, 113872534, 113872797, 113874937), as in step 1 of module M00039.
(2) trans-Cinnamate <=> 4-Coumarate. Reaction R02253 (113846441, 113848901, 113872659), as in step 2 of module M00039.
(3) 4-Coumarate <=> p-Coumaroyl-CoA. Reaction R01616 (113846296, 113854525, 113854607, 113855107, 113857045, 113858955, 113866053, 113867359, 113867369, 113868565, 113868705, 113874400), as in step 4 of module M00039.
(4) p-Coumaroyl-CoA <=> Naringenin chalcone. p-Coumaroyl-CoA + 3 Malonyl-CoA <=> Naringenin chalcone + 4 CoA + 3 CO2 (R01613, EC 2.3.1.74). Catalysed by chalcone synthase: 113849934, 113849935, 113853010, 113853230, 113861406, 113861423, 113864675, 113868972.
(5) Naringenin chalcone <=> Naringenin. Naringenin <=> Naringenin chalcone (R02446, EC 5.5.1.6). Catalysed by chalcone isomerase: 113852524, 113872665.

Pterocarpan biosynthesis, daidzein => medicarpin (module M00942, complete in this genome):
(1) Daidzein <=> Formononetin. Daidzein + S-Adenosyl-L-methionine <=> Formononetin + S-Adenosyl-L-homocysteine (R06564, EC 2.1.1.46, 2.1.1.212). Catalysed by 2,7,4'-trihydroxyisoflavanone 4'-O-methyltransferase / isoflavone 4'-O-methyltransferase: 113858334.
(2) Formononetin <=> 2'-Hydroxyformononetin. Formononetin + [Reduced NADPH---hemoprotein reductase] + Oxygen <=> 2'-Hydroxyformononetin + [Oxidized NADPH---hemoprotein reductase] + H2O (R06560, EC 1.14.14.89, 1.14.14.90). Catalysed by isoflavone/4'-methoxyisoflavone 2'-hydroxylase: 113849543, 113857907, 113858397, 113867105, 113869706.
(3) 2'-Hydroxyformononetin <=> (-)-Vestitone. 2'-Hydroxyformononetin + NADPH + H+ <=> (-)-Vestitone + NADP+ (R06562, EC 1.3.1.45). Catalysed by 2'-hydroxyisoflavone reductase: 113868882, 113869189.
(4) (-)-Vestitone <=> 7,2'-Dihydroxy-4'-methoxy-isoflavanol. (-)-Vestitone + NADPH + H+ <=> 7,2'-Dihydroxy-4'-methoxy-isoflavanol + NADP+ (R07737, EC 1.1.1.348). Catalysed by vestitone reductase: 113866729.
(5) 7,2'-Dihydroxy-4'-methoxy-isoflavanol <=> Medicarpin. 7,2'-Dihydroxy-4'-methoxy-isoflavanol <=> Medicarpin + H2O (R07738, EC 4.2.1.139). Catalysed by pterocarpan synthase: 113863229.

Abscisic acid biosynthesis, plants, 9'-cis-neoxanthin/9-cis-violaxanthin => abscisic acid (module M00372, complete in this genome):
(1) 9'-cis-Neoxanthin <=> Xanthoxin. 9'-cis-Neoxanthin + Oxygen <=> Xanthoxin + C25-Allenic-apo-aldehyde (R06952, EC 1.13.11.51). Catalysed by 9-cis-epoxycarotenoid dioxygenase: 113854419, 113855143, 113868483.
(2) New starting compound: 9-cis-Violaxanthin <=> Xanthoxin. 9-cis-Violaxanthin + Oxygen <=> Xanthoxin + C25-Epoxy-apo-aldehyde (R06953, EC 1.13.11.51). Catalysed by 9-cis-epoxycarotenoid dioxygenase: 113854419, 113855143, 113868483.
(3) Xanthoxin <=> Abscisic aldehyde. Xanthoxin + NAD+ <=> Abscisic aldehyde + NADH + H+ (R06954, EC 1.1.1.288). Catalysed by xanthoxin dehydrogenase: 113867779.
(4) Abscisic aldehyde <=> Abscisate. Abscisic aldehyde + H2O + Oxygen <=> Abscisate + Hydrogen peroxide (R06957, EC 1.2.3.14). Catalysed by abscisic-aldehyde oxidase: 113847481, 113847483.

Leucine biosynthesis, 2-oxoisovalerate => 2-oxoisocaproate (module M00432, complete in this genome):
(1) 3-Methyl-2-oxobutanoic acid + Acetyl-CoA <=> alpha-Isopropylmalate. alpha-Isopropylmalate + CoA <=> Acetyl-CoA + 3-Methyl-2-oxobutanoic acid + H2O (R01213, EC 2.3.3.13). Catalysed by 2-isopropylmalate synthase: 113872697.
(2) alpha-Isopropylmalate <=> (2R,3S)-3-Isopropylmalate. alpha-Isopropylmalate <=> 2-Isopropylmaleate + H2O (R03968, EC 4.2.1.33). Catalysed by 3-isopropylmalate/(R)-2-methylmalate dehydratase large subunit: 113871033, 113873489; 3-isopropylmalate/(R)-2-methylmalate dehydratase small subunit: 113846567, 113857090. Then: (2R,3S)-3-Isopropylmalate <=> 2-Isopropylmaleate + H2O (R04001, EC 4.2.1.33). Catalysed by 3-isopropylmalate/(R)-2-methylmalate dehydratase large subunit: 113871033, 113873489; 3-isopropylmalate/(R)-2-methylmalate dehydratase small subunit: 113846567, 113857090.
(3) (2R,3S)-3-Isopropylmalate => 4-Methyl-2-oxopentanoate. (2R,3S)-3-Isopropylmalate + NAD+ <=> (2S)-2-Isopropyl-3-oxosuccinate + NADH + H+ (R04426, EC 1.1.1.85). Catalysed by 3-isopropylmalate dehydrogenase: 113854974. Then: 4-Methyl-2-oxopentanoate + CO2 <=> (2S)-2-Isopropyl-3-oxosuccinate (R01652). Non-enzymatic.

Isoflavone biosynthesis, liquiritigenin/naringenin => daidzein/genistein (module M00941, complete in this genome):
(1) Liquiritigenin <=> 2,7,4'-Trihydroxyisoflavanone. Liquiritigenin + Oxygen + [Reduced NADPH---hemoprotein reductase] <=> 2,7,4'-Trihydroxyisoflavanone + H2O + [Oxidized NADPH---hemoprotein reductase] (R07777, EC 1.14.14.87). Catalysed by 2-hydroxyisoflavanone synthase: 113857513, 113859872.
(2) 2,7,4'-Trihydroxyisoflavanone <=> Daidzein. 2,7,4'-Trihydroxyisoflavanone <=> Daidzein + H2O (R07317, EC 4.2.1.105). Catalysed by 2-hydroxyisoflavanone dehydratase: 113870130, 113871120.
(3) New starting compound: Naringenin <=> 2-Hydroxy-2,3-dihydrogenistein. Naringenin + Oxygen + [Reduced NADPH---hemoprotein reductase] <=> 2-Hydroxy-2,3-dihydrogenistein + H2O + [Oxidized NADPH---hemoprotein reductase] (R07778, EC 1.14.14.87). Catalysed by 2-hydroxyisoflavanone synthase: 113857513, 113859872.
(4) 2-Hydroxy-2,3-dihydrogenistein <=> Genistein. 2-Hydroxy-2,3-dihydrogenistein <=> Genistein + H2O (R06793, EC 4.2.1.105). Catalysed by 2-hydroxyisoflavanone dehydratase: 113870130, 113871120.

Lutein biosynthesis, plants, lycopene => lutein (module M01040, complete in this genome):
(1) Lycopene <=> delta-Carotene (R06963, EC 5.5.1.18). Catalysed by lycopene epsilon-cyclase: 113853293.
(2) delta-Carotene <=> alpha-Carotene (R06962, EC 5.5.1.19). Catalysed by lycopene beta-cyclase: 113861277.
(3) alpha-Carotene <=> Zeinoxanthin. alpha-Carotene + 2 Reduced ferredoxin + H+ + Oxygen <=> Zeinoxanthin + 2 Oxidized ferredoxin + H2O (R07530, EC 1.14.15.24, 1.14.-.-). Catalysed by beta-carotene 3-hydroxylase: 113867250, 113872335; beta-ring hydroxylase: 113861421.
(4) Zeinoxanthin <=> Lutein. Zeinoxanthin + [Reduced NADPH---hemoprotein reductase] + Oxygen <=> Lutein + [Oxidized NADPH---hemoprotein reductase] + H2O (R07531, EC 1.14.14.158). Catalysed by carotenoid epsilon hydroxylase: 113872166.
